Reactions with no subsystem in an organism or community that the file does not name (part 3 of 4)
Subsystem of iAM957_Regulated_two-cell_model (extrevaro/CYANICA), a genome-scale metabolic model of an organism or community that the file does not name. It holds 369 reactions.

108. Heterocyst_H2ASE1_b
   Heterocyst_nad [cytosol] + Heterocyst_h2 [cytosol] -> Heterocyst_h [cytosol] + Heterocyst_nadh [cytosol] + Heterocyst_Av_4653 + Heterocyst_Av_4654 + Heterocyst_Av_4657 + Heterocyst_Av_4659 + Heterocyst_Av_4661

109. Heterocyst_PSII
   2 Heterocyst_h [cytosol] + Heterocyst_pq [thylakoid lumen] + Heterocyst_h2o [thylakoid lumen] + 2 Heterocyst_photon [cytosol] -> Heterocyst_pqh2 [thylakoid lumen] + 2 Heterocyst_h [thylakoid lumen] + 0.5 Heterocyst_o2 [thylakoid lumen] + Heterocyst_Av_1583 + Heterocyst_Av_1597 + Heterocyst_Av_2138 + Heterocyst_Av_2460 + Heterocyst_Av_3553 + Heterocyst_Av_4121 + Heterocyst_Av_1242 + Heterocyst_Av_2512 + Heterocyst_Av_1507 + Heterocyst_Av_1243 + Heterocyst_Av_1855 + Heterocyst_Av_1854 + Heterocyst_Av_4450 + Heterocyst_Av_3001 + Heterocyst_Av_1852 + Heterocyst_Av_4488 + Heterocyst_Av_1853 + Heterocyst_Av_4451 + Heterocyst_Av_1843 + Heterocyst_Av_0834 + Heterocyst_Av_1506 + Heterocyst_Av_0635 + Heterocyst_Av_2746 + Heterocyst_Av_0518 + Heterocyst_Av_3682 + Heterocyst_Av_1705 + Heterocyst_Av_0578 + Heterocyst_Av_0593 + Heterocyst_Av_3728 Closed in the default model.

110. Heterocyst_CBFC2
   2 Heterocyst_h [cytosol] + Heterocyst_pqh2 [thylakoid lumen] + 2 Heterocyst_ficytc6 [thylakoid lumen] -> Heterocyst_pq [thylakoid lumen] + 4 Heterocyst_h [thylakoid lumen] + 2 Heterocyst_focytc6 [thylakoid lumen] + Heterocyst_Av_0384 + Heterocyst_Av_3441 + Heterocyst_Av_0385 + Heterocyst_Av_3377 + Heterocyst_Av_4538 + Heterocyst_Av_3442 + Heterocyst_Av_2745 + Heterocyst_Av_4019 + Heterocyst_Av_4388 + Heterocyst_Av_1919 + Heterocyst_Av_1211 + Heterocyst_Av_2931 + Heterocyst_Av_2930 + Heterocyst_Av_2932 + Heterocyst_Av_2933 + Heterocyst_Av_2934 + Heterocyst_Av_2935 + Heterocyst_Av_2936 + Heterocyst_Av_2937 + Heterocyst_Av_2938 + Heterocyst_Av_2939 + Heterocyst_Av_2926 + Heterocyst_Av_2925 + Heterocyst_Av_2927 + Heterocyst_Av_2928 + Heterocyst_Av_2929 + Heterocyst_Av_2621 + Heterocyst_Av_2622 + Heterocyst_Av_2623 + Heterocyst_Av_3635 + Heterocyst_Av_2620 + Heterocyst_Av_0146

111. Heterocyst_NDH1_3u
   3 Heterocyst_h [cytosol] + Heterocyst_h2o [cytosol] + Heterocyst_nadph [cytosol] + Heterocyst_pq [thylakoid lumen] + Heterocyst_co2 [periplasm] -> Heterocyst_nadp [cytosol] + Heterocyst_pqh2 [thylakoid lumen] + Heterocyst_hco3 [cytosol] + 3 Heterocyst_h [thylakoid lumen] + Heterocyst_Av_2714 + Heterocyst_Av_2153 + Heterocyst_Av_1858 + Heterocyst_Av_2717 + Heterocyst_Av_2716 + Heterocyst_Av_3198 + Heterocyst_Av_2715 + Heterocyst_Av_1860 + Heterocyst_Av_1859 + Heterocyst_Av_0303 + Heterocyst_Av_0690 + Heterocyst_Av_4653 + Heterocyst_Av_4654 + Heterocyst_Av_4657 + Heterocyst_Av_0748 + Heterocyst_Av_0749 + Heterocyst_Av_0747 + Heterocyst_Av_2980

112. Heterocyst_CBPS
   2 Heterocyst_atp [cytosol] + Heterocyst_h2o [cytosol] + Heterocyst_gln-L [cytosol] + Heterocyst_hco3 [cytosol] -> 2 Heterocyst_adp [cytosol] + 2 Heterocyst_h [cytosol] + Heterocyst_pi [cytosol] + Heterocyst_glu-L [cytosol] + Heterocyst_cbp [cytosol] + Heterocyst_Av_1893 + Heterocyst_Av_4410

113. Heterocyst_GLUDC
   Heterocyst_h + Heterocyst_glu-L -> Heterocyst_co2 + Heterocyst_4abut  (cytosol) Closed in the default model.

114. Heterocyst_ILETA_b
   Heterocyst_glu-L + Heterocyst_3mop -> Heterocyst_akg + Heterocyst_ile-L  (cytosol)

115. Heterocyst_TAUDO
   Heterocyst_akg [cytosol] + Heterocyst_o2 [cytosol] + Heterocyst_taur [cytosol] -> Heterocyst_h [cytosol] + Heterocyst_co2 [cytosol] + Heterocyst_succ [cytosol] + Heterocyst_aacald [cytosol] + Heterocyst_so3 [cytosol] + Heterocyst_Av_2481

116. Heterocyst_CBFCpp
   2 Heterocyst_h [cytosol] + Heterocyst_pqh2 [periplasm] + 2 Heterocyst_pcox [periplasm] -> Heterocyst_pq [periplasm] + 4 Heterocyst_h [periplasm] + 2 Heterocyst_pcrd [periplasm] + Heterocyst_Av_0384 + Heterocyst_Av_3441 + Heterocyst_Av_0385 + Heterocyst_Av_3377 + Heterocyst_Av_4538 + Heterocyst_Av_3442 + Heterocyst_Av_2745 + Heterocyst_Av_4019 + Heterocyst_Av_4388 + Heterocyst_Av_1919 + Heterocyst_Av_1211 + Heterocyst_Av_2931 + Heterocyst_Av_2930 + Heterocyst_Av_2932 + Heterocyst_Av_2933 + Heterocyst_Av_2934 + Heterocyst_Av_2935 + Heterocyst_Av_2936 + Heterocyst_Av_2937 + Heterocyst_Av_2938 + Heterocyst_Av_2939 + Heterocyst_Av_2926 + Heterocyst_Av_2925 + Heterocyst_Av_2927 + Heterocyst_Av_2928 + Heterocyst_Av_2929 + Heterocyst_Av_2621 + Heterocyst_Av_2622 + Heterocyst_Av_2623 + Heterocyst_Av_3635 + Heterocyst_Av_2620 + Heterocyst_Av_0146

117. Heterocyst_NDH1_4pp
   3 Heterocyst_h [cytosol] + Heterocyst_h2o [cytosol] + Heterocyst_nadph [cytosol] + Heterocyst_pq [periplasm] + Heterocyst_co2 [periplasm] -> Heterocyst_nadp [cytosol] + Heterocyst_pqh2 [periplasm] + Heterocyst_hco3 [cytosol] + 3 Heterocyst_h [periplasm] + Heterocyst_Av_2714 + Heterocyst_Av_2153 + Heterocyst_Av_1858 + Heterocyst_Av_2717 + Heterocyst_Av_2716 + Heterocyst_Av_3198 + Heterocyst_Av_2715 + Heterocyst_Av_1860 + Heterocyst_Av_1859 + Heterocyst_Av_0303 + Heterocyst_Av_0690 + Heterocyst_Av_4653 + Heterocyst_Av_4654 + Heterocyst_Av_4657 + Heterocyst_Av_4474 + Heterocyst_Av_4473 + Heterocyst_Av_4475

118. Heterocyst_DHFR_b
   Heterocyst_nadp + Heterocyst_thf -> Heterocyst_h + Heterocyst_nadph + Heterocyst_dhf  (cytosol)

119. Heterocyst_DHFR_f
   Heterocyst_h + Heterocyst_nadph + Heterocyst_dhf -> Heterocyst_nadp + Heterocyst_thf  (cytosol)

120. Heterocyst_DVCHLDR_b
   Heterocyst_nadp + Heterocyst_chlld -> Heterocyst_h + Heterocyst_nadph + Heterocyst_dvchlld  (cytosol)

121. Heterocyst_DVCHLDR_f
   Heterocyst_h + Heterocyst_nadph + Heterocyst_dvchlld -> Heterocyst_nadp + Heterocyst_chlld  (cytosol)

122. Heterocyst_DVPCHLDR_b
   Heterocyst_nadp + Heterocyst_pchlld -> Heterocyst_h + Heterocyst_nadph + Heterocyst_dvpchlld  (cytosol)

123. Heterocyst_DVPCHLDR_f
   Heterocyst_h + Heterocyst_nadph + Heterocyst_dvpchlld -> Heterocyst_nadp + Heterocyst_pchlld  (cytosol)

124. Heterocyst_PCHLDR
   2 Heterocyst_atp [cytosol] + 2 Heterocyst_h2o [cytosol] + 2 Heterocyst_fdxr-2:2 [cytosol] + Heterocyst_pchlld [cytosol] -> 2 Heterocyst_adp [cytosol] + 2 Heterocyst_pi [cytosol] + 2 Heterocyst_fdxo-2:2 [cytosol] + Heterocyst_chlld [cytosol] + Heterocyst_Av_2330 + Heterocyst_Av_2332 + Heterocyst_Av_3466

125. Heterocyst_MTAP
   Heterocyst_pi + Heterocyst_5mta -> Heterocyst_ade + Heterocyst_5mdr1p  (cytosol)

126. Heterocyst_CBFCu
   2 Heterocyst_h [cytosol] + Heterocyst_pqh2 [thylakoid lumen] + 2 Heterocyst_pcox [thylakoid lumen] -> Heterocyst_pq [thylakoid lumen] + 4 Heterocyst_h [thylakoid lumen] + 2 Heterocyst_pcrd [thylakoid lumen] + Heterocyst_Av_0384 + Heterocyst_Av_3441 + Heterocyst_Av_0385 + Heterocyst_Av_3377 + Heterocyst_Av_4538 + Heterocyst_Av_3442 + Heterocyst_Av_2745 + Heterocyst_Av_4019 + Heterocyst_Av_4388 + Heterocyst_Av_1919 + Heterocyst_Av_1211 + Heterocyst_Av_2931 + Heterocyst_Av_2930 + Heterocyst_Av_2932 + Heterocyst_Av_2933 + Heterocyst_Av_2934 + Heterocyst_Av_2935 + Heterocyst_Av_2936 + Heterocyst_Av_2937 + Heterocyst_Av_2938 + Heterocyst_Av_2939 + Heterocyst_Av_2926 + Heterocyst_Av_2925 + Heterocyst_Av_2927 + Heterocyst_Av_2928 + Heterocyst_Av_2929 + Heterocyst_Av_2621 + Heterocyst_Av_2622 + Heterocyst_Av_2623 + Heterocyst_Av_3635 + Heterocyst_Av_2620 + Heterocyst_Av_0146

127. Heterocyst_CBFC2pp
   2 Heterocyst_h [cytosol] + Heterocyst_pqh2 [periplasm] + 2 Heterocyst_ficytc6 [periplasm] -> Heterocyst_pq [periplasm] + 4 Heterocyst_h [periplasm] + 2 Heterocyst_focytc6 [periplasm] + Heterocyst_Av_0384 + Heterocyst_Av_3441 + Heterocyst_Av_0385 + Heterocyst_Av_3377 + Heterocyst_Av_4538 + Heterocyst_Av_3442 + Heterocyst_Av_2745 + Heterocyst_Av_4019 + Heterocyst_Av_4388 + Heterocyst_Av_1919 + Heterocyst_Av_1211 + Heterocyst_Av_2931 + Heterocyst_Av_2930 + Heterocyst_Av_2932 + Heterocyst_Av_2933 + Heterocyst_Av_2934 + Heterocyst_Av_2935 + Heterocyst_Av_2936 + Heterocyst_Av_2937 + Heterocyst_Av_2938 + Heterocyst_Av_2939 + Heterocyst_Av_2926 + Heterocyst_Av_2925 + Heterocyst_Av_2927 + Heterocyst_Av_2928 + Heterocyst_Av_2929 + Heterocyst_Av_2621 + Heterocyst_Av_2622 + Heterocyst_Av_2623 + Heterocyst_Av_3635 + Heterocyst_Av_2620 + Heterocyst_Av_0146

128. Heterocyst_HOXG
   5 Heterocyst_h [cytosol] + 3 Heterocyst_nadph [cytosol] + 3 Heterocyst_o2 [cytosol] + Heterocyst_pheme [cytosol] -> 3 Heterocyst_h2o [cytosol] + 3 Heterocyst_nadp [cytosol] + Heterocyst_fe2 [cytosol] + Heterocyst_biliverd [cytosol] + Heterocyst_co [cytosol] + Heterocyst_Av_3767

129. Heterocyst_PRFGS
   Heterocyst_atp [cytosol] + Heterocyst_h2o [cytosol] + Heterocyst_gln-L [cytosol] + Heterocyst_fgam [cytosol] -> Heterocyst_adp [cytosol] + Heterocyst_h [cytosol] + Heterocyst_pi [cytosol] + Heterocyst_glu-L [cytosol] + Heterocyst_fpram [cytosol] + Heterocyst_Av_0406 + Heterocyst_Av_0407 + Heterocyst_Av_3636

130. Heterocyst_LEUTAi
   Heterocyst_glu-L + Heterocyst_4mop -> Heterocyst_akg + Heterocyst_leu-L  (cytosol)

131. Heterocyst_TAUDO
   Heterocyst_akg [cytosol] + Heterocyst_o2 [cytosol] + Heterocyst_taur [cytosol] -> Heterocyst_h [cytosol] + Heterocyst_co2 [cytosol] + Heterocyst_succ [cytosol] + Heterocyst_aacald [cytosol] + Heterocyst_so3 [cytosol] + Heterocyst_Av_4329

132. Heterocyst_HOXG
   5 Heterocyst_h [cytosol] + 3 Heterocyst_nadph [cytosol] + 3 Heterocyst_o2 [cytosol] + Heterocyst_pheme [cytosol] -> 3 Heterocyst_h2o [cytosol] + 3 Heterocyst_nadp [cytosol] + Heterocyst_fe2 [cytosol] + Heterocyst_biliverd [cytosol] + Heterocyst_co [cytosol] + Heterocyst_Av_3827

133. Heterocyst_XAND
   Heterocyst_h2o [cytosol] + Heterocyst_nad [cytosol] + Heterocyst_xan [cytosol] -> Heterocyst_h [cytosol] + Heterocyst_nadh [cytosol] + Heterocyst_urate [cytosol] + Heterocyst_Av_C0126 + Heterocyst_Av_C0127 + Heterocyst_Av_C0128

134. Heterocyst_THZPSN3
   Heterocyst_atp [cytosol] + Heterocyst_h [cytosol] + Heterocyst_nadph [cytosol] + Heterocyst_iscssh [cytosol] + Heterocyst_dxyl5p [cytosol] + Heterocyst_dhgly [cytosol] -> 2 Heterocyst_h2o [cytosol] + Heterocyst_nadp [cytosol] + Heterocyst_co2 [cytosol] + Heterocyst_ppi [cytosol] + Heterocyst_amp [cytosol] + Heterocyst_iscs [cytosol] + Heterocyst_4mpetz [cytosol] + Heterocyst_Av_3219

135. Heterocyst_XAND2
   Heterocyst_h2o [cytosol] + Heterocyst_nad [cytosol] + Heterocyst_hxan [cytosol] -> Heterocyst_h [cytosol] + Heterocyst_nadh [cytosol] + Heterocyst_xan [cytosol] + Heterocyst_Av_C0126 + Heterocyst_Av_C0127 + Heterocyst_Av_C0128

136. Heterocyst_THZPSN3
   Heterocyst_atp [cytosol] + Heterocyst_h [cytosol] + Heterocyst_nadph [cytosol] + Heterocyst_iscssh [cytosol] + Heterocyst_dxyl5p [cytosol] + Heterocyst_dhgly [cytosol] -> 2 Heterocyst_h2o [cytosol] + Heterocyst_nadp [cytosol] + Heterocyst_co2 [cytosol] + Heterocyst_ppi [cytosol] + Heterocyst_amp [cytosol] + Heterocyst_iscs [cytosol] + Heterocyst_4mpetz [cytosol] + Heterocyst_Av_5046

137. Heterocyst_GMPS2
   Heterocyst_atp [cytosol] + Heterocyst_h2o [cytosol] + Heterocyst_gln-L [cytosol] + Heterocyst_xmp [cytosol] -> 2 Heterocyst_h [cytosol] + Heterocyst_ppi [cytosol] + Heterocyst_amp [cytosol] + Heterocyst_glu-L [cytosol] + Heterocyst_gmp [cytosol] + Heterocyst_Av_1054

138. Heterocyst_VALTA_b
   Heterocyst_glu-L + Heterocyst_3mob -> Heterocyst_akg + Heterocyst_val-L  (cytosol)

139. Heterocyst_ILETA_f
   Heterocyst_akg + Heterocyst_ile-L -> Heterocyst_glu-L + Heterocyst_3mop  (cytosol)

140. Heterocyst_VALTA_f
   Heterocyst_akg + Heterocyst_val-L -> Heterocyst_glu-L + Heterocyst_3mob  (cytosol)

141. Heterocyst_H2ASE2_f
   Heterocyst_h [cytosol] + Heterocyst_nadph [cytosol] -> Heterocyst_nadp [cytosol] + Heterocyst_h2 [cytosol] + Heterocyst_Av_4653 + Heterocyst_Av_4654 + Heterocyst_Av_4657 + Heterocyst_Av_4659 + Heterocyst_Av_4661

142. Heterocyst_ADMDC
   Heterocyst_h + Heterocyst_amet -> Heterocyst_co2 + Heterocyst_ametam  (cytosol)

143. Heterocyst_SPMS
   Heterocyst_ptrc + Heterocyst_ametam -> Heterocyst_h + Heterocyst_5mta + Heterocyst_spmd  (cytosol)

144. Heterocyst_DSCLCOCH_b
   2 Heterocyst_h + Heterocyst_codscl2 -> Heterocyst_dscl + Heterocyst_cobalt2  (cytosol)

145. Heterocyst_COCHL
   Heterocyst_atp [cytosol] + Heterocyst_h2o [cytosol] + Heterocyst_hgbam [cytosol] + Heterocyst_cobalt2 [cytosol] -> Heterocyst_adp [cytosol] + 2 Heterocyst_h [cytosol] + Heterocyst_pi [cytosol] + Heterocyst_co2dam [cytosol] + Heterocyst_Av_1167

146. Heterocyst_CYRDAR
   Heterocyst_nadh + 2 Heterocyst_co2dam -> Heterocyst_h + Heterocyst_nad + 2 Heterocyst_co1dam  (cytosol)

147. Heterocyst_E4PD_b
   2 Heterocyst_h + Heterocyst_nadh + Heterocyst_4per -> Heterocyst_h2o + Heterocyst_nad + Heterocyst_e4p  (cytosol)

148. Heterocyst_E4PD_f
   Heterocyst_h2o + Heterocyst_nad + Heterocyst_e4p -> 2 Heterocyst_h + Heterocyst_nadh + Heterocyst_4per  (cytosol)

149. Heterocyst_PERD_f
   Heterocyst_nad + Heterocyst_4per -> Heterocyst_h + Heterocyst_nadh + Heterocyst_ohpb  (cytosol)

150. Heterocyst_GLXCL
   Heterocyst_h + 2 Heterocyst_glx -> Heterocyst_co2 + Heterocyst_2h3oppan  (cytosol)

151. Heterocyst_HMST_f
   Heterocyst_h + Heterocyst_hgentis + Heterocyst_spp -> Heterocyst_co2 + Heterocyst_ppi + Heterocyst_msbq  (cytosol)

152. Heterocyst_OMCDC
   Heterocyst_h + Heterocyst_3c4mop -> Heterocyst_co2 + Heterocyst_4mop  (cytosol)

153. Heterocyst_PC3BS
   2 Heterocyst_h + Heterocyst_nadh + Heterocyst_o2 + Heterocyst_pre3a -> Heterocyst_h2o + Heterocyst_nad + Heterocyst_pre3b  (cytosol)

154. Heterocyst_CTPS2
   Heterocyst_atp [cytosol] + Heterocyst_h2o [cytosol] + Heterocyst_utp [cytosol] + Heterocyst_gln-L [cytosol] -> Heterocyst_adp [cytosol] + 2 Heterocyst_h [cytosol] + Heterocyst_pi [cytosol] + Heterocyst_ctp [cytosol] + Heterocyst_glu-L [cytosol] + Heterocyst_Av_2267

155. Heterocyst_PERD_b
   Heterocyst_h + Heterocyst_nadh + Heterocyst_ohpb -> Heterocyst_nad + Heterocyst_4per  (cytosol)

156. Heterocyst_GLYCL
   Heterocyst_nad [cytosol] + Heterocyst_thf [cytosol] + Heterocyst_gly [cytosol] -> Heterocyst_nadh [cytosol] + Heterocyst_co2 [cytosol] + Heterocyst_nh4 [cytosol] + Heterocyst_mlthf [cytosol] + Heterocyst_Av_3460 + Heterocyst_Av_2761 + Heterocyst_Av_2762

157. Heterocyst_CCGS
   Heterocyst_atp [cytosol] + Heterocyst_nh4 [cytosol] + Heterocyst_cdg [cytosol] -> Heterocyst_adp [cytosol] + Heterocyst_h [cytosol] + Heterocyst_pi [cytosol] + Heterocyst_h2o [cytosol] + Heterocyst_preq0 [cytosol] + Heterocyst_Av_2362

158. Heterocyst_NAMNPP
   Heterocyst_atp [cytosol] + Heterocyst_h2o [cytosol] + Heterocyst_prpp [cytosol] + Heterocyst_nac [cytosol] -> Heterocyst_adp [cytosol] + Heterocyst_pi [cytosol] + Heterocyst_ppi [cytosol] + Heterocyst_nicrnt [cytosol] + Heterocyst_Av_0414

159. Heterocyst_COBNAD
   2 Heterocyst_atp [cytosol] + 2 Heterocyst_h2o [cytosol] + 2 Heterocyst_gln-L [cytosol] + Heterocyst_cobn [cytosol] -> 2 Heterocyst_adp [cytosol] + 2 Heterocyst_h [cytosol] + Heterocyst_ppi [cytosol] + 2 Heterocyst_glu-L [cytosol] + Heterocyst_co2dam [cytosol] + Heterocyst_Av_1768

160. Heterocyst_PHCHGS_f
   Heterocyst_h + Heterocyst_h2o + Heterocyst_1p3h5c -> Heterocyst_4hglusa  (cytosol)

161. Heterocyst_PHCHGS_b
   Heterocyst_4hglusa -> Heterocyst_h + Heterocyst_h2o + Heterocyst_1p3h5c  (cytosol)

162. Heterocyst_ADCYRS
   4 Heterocyst_atp [cytosol] + 4 Heterocyst_h2o [cytosol] + 4 Heterocyst_gln-L [cytosol] + Heterocyst_adcobdam [cytosol] -> 4 Heterocyst_adp [cytosol] + 4 Heterocyst_h [cytosol] + 4 Heterocyst_pi [cytosol] + 4 Heterocyst_glu-L [cytosol] + Heterocyst_adcobhex [cytosol] + Heterocyst_Av_0196

163. Heterocyst_MPML_f
   Heterocyst_atp [cytosol] + Heterocyst_h2o [cytosol] + Heterocyst_ppp9 [cytosol] + Heterocyst_mg2 [cytosol] -> Heterocyst_adp [cytosol] + 3 Heterocyst_h [cytosol] + Heterocyst_pi [cytosol] + Heterocyst_mppp9 [cytosol] + Heterocyst_Av_1940

164. Heterocyst_MPML_f
   Heterocyst_atp [cytosol] + Heterocyst_h2o [cytosol] + Heterocyst_ppp9 [cytosol] + Heterocyst_mg2 [cytosol] -> Heterocyst_adp [cytosol] + 3 Heterocyst_h [cytosol] + Heterocyst_pi [cytosol] + Heterocyst_mppp9 [cytosol] + Heterocyst_Av_3311 + Heterocyst_Av_3084 + Heterocyst_Av_1519

165. Heterocyst_GLNTRAT
   Heterocyst_atp [cytosol] + Heterocyst_h2o [cytosol] + Heterocyst_gln-L [cytosol] + Heterocyst_glutrna(gln) [cytosol] -> Heterocyst_adp [cytosol] + Heterocyst_h [cytosol] + Heterocyst_pi [cytosol] + Heterocyst_glu-L [cytosol] + Heterocyst_glntrna [cytosol] + Heterocyst_Av_3747

166. Heterocyst_GLNTRAT
   Heterocyst_atp [cytosol] + Heterocyst_h2o [cytosol] + Heterocyst_gln-L [cytosol] + Heterocyst_glutrna(gln) [cytosol] -> Heterocyst_adp [cytosol] + Heterocyst_h [cytosol] + Heterocyst_pi [cytosol] + Heterocyst_glu-L [cytosol] + Heterocyst_glntrna [cytosol] + Heterocyst_Av_3674 + Heterocyst_Av_3952 + Heterocyst_Av_3890

167. Heterocyst_ASNTRAT
   Heterocyst_atp [cytosol] + Heterocyst_h2o [cytosol] + Heterocyst_gln-L [cytosol] + Heterocyst_asptrna(asp) [cytosol] -> Heterocyst_adp [cytosol] + Heterocyst_h [cytosol] + Heterocyst_pi [cytosol] + Heterocyst_glu-L [cytosol] + Heterocyst_asntrna [cytosol] + Heterocyst_Av_3747

168. Heterocyst_ASNTRAT
   Heterocyst_atp [cytosol] + Heterocyst_h2o [cytosol] + Heterocyst_gln-L [cytosol] + Heterocyst_asptrna(asp) [cytosol] -> Heterocyst_adp [cytosol] + Heterocyst_h [cytosol] + Heterocyst_pi [cytosol] + Heterocyst_glu-L [cytosol] + Heterocyst_asntrna [cytosol] + Heterocyst_Av_3674 + Heterocyst_Av_3952 + Heterocyst_Av_3890

169. Heterocyst_SULabcpp
   Heterocyst_atp [cytosol] + Heterocyst_h2o [cytosol] + Heterocyst_so4 [periplasm] -> Heterocyst_adp [cytosol] + Heterocyst_h [cytosol] + Heterocyst_pi [cytosol] + Heterocyst_so4 [cytosol] + Heterocyst_Av_4715 + Heterocyst_Av_4713 + Heterocyst_Av_4712 + Heterocyst_Av_1495

170. Heterocyst_Vabcpp
   Heterocyst_atp [cytosol] + Heterocyst_h2o [cytosol] + Heterocyst_v [periplasm] -> Heterocyst_adp [cytosol] + Heterocyst_h [cytosol] + Heterocyst_pi [cytosol] + Heterocyst_v [cytosol] + Heterocyst_Av_4040 + Heterocyst_Av_4039 + Heterocyst_Av_4038

171. Heterocyst_TUNGSabcpp
   Heterocyst_atp [cytosol] + Heterocyst_h2o [cytosol] + Heterocyst_tungs [periplasm] -> Heterocyst_adp [cytosol] + Heterocyst_h [cytosol] + Heterocyst_pi [cytosol] + Heterocyst_tungs [cytosol] + Heterocyst_Av_4062 + Heterocyst_Av_0243

172. Heterocyst_NO3abcpp
   Heterocyst_atp [cytosol] + Heterocyst_h2o [cytosol] + Heterocyst_no3 [periplasm] -> Heterocyst_adp [cytosol] + Heterocyst_h [cytosol] + Heterocyst_pi [cytosol] + Heterocyst_no3 [cytosol] + Heterocyst_Av_4540 + Heterocyst_Av_0874

173. Heterocyst_NO3abcpp
   Heterocyst_atp [cytosol] + Heterocyst_h2o [cytosol] + Heterocyst_no3 [periplasm] -> Heterocyst_adp [cytosol] + Heterocyst_h [cytosol] + Heterocyst_pi [cytosol] + Heterocyst_no3 [cytosol] + Heterocyst_Av_4541 + Heterocyst_Av_0876

174. Heterocyst_NO3abcpp
   Heterocyst_atp [cytosol] + Heterocyst_h2o [cytosol] + Heterocyst_no3 [periplasm] -> Heterocyst_adp [cytosol] + Heterocyst_h [cytosol] + Heterocyst_pi [cytosol] + Heterocyst_no3 [cytosol] + Heterocyst_Av_4542 + Heterocyst_Av_4543

175. Heterocyst_BCT1
   Heterocyst_atp [cytosol] + Heterocyst_h2o [cytosol] + Heterocyst_hco3 [periplasm] -> Heterocyst_adp [cytosol] + Heterocyst_h [cytosol] + Heterocyst_pi [cytosol] + Heterocyst_hco3 [cytosol] + Heterocyst_Av_1027 + Heterocyst_Av_1026 + Heterocyst_Av_1025 + Heterocyst_Av_1024

176. Heterocyst_ETHSO3abcpp
   Heterocyst_atp [cytosol] + Heterocyst_h2o [cytosol] + Heterocyst_ethso3 [periplasm] -> Heterocyst_adp [cytosol] + Heterocyst_h [cytosol] + Heterocyst_pi [cytosol] + Heterocyst_ethso3 [cytosol] + Heterocyst_Av_5012 + Heterocyst_Av_4138 + Heterocyst_Av_4139

177. Heterocyst_FDMO3
   Heterocyst_o2 [cytosol] + Heterocyst_ethso3 [cytosol] + Heterocyst_fmnh2 [cytosol] -> Heterocyst_h [cytosol] + Heterocyst_h2o [cytosol] + Heterocyst_acald [cytosol] + Heterocyst_so3 [cytosol] + Heterocyst_fmn [cytosol] + Heterocyst_Av_0105

178. Heterocyst_MOBDabcpp
   Heterocyst_atp [cytosol] + Heterocyst_h2o [cytosol] + Heterocyst_mobd [periplasm] -> Heterocyst_adp [cytosol] + Heterocyst_h [cytosol] + Heterocyst_pi [cytosol] + Heterocyst_mobd [cytosol] + Heterocyst_Av_4062 + Heterocyst_Av_0243

179. Heterocyst_SPMDabcpp
   Heterocyst_atp [cytosol] + Heterocyst_h2o [cytosol] + Heterocyst_spmd [periplasm] -> Heterocyst_adp [cytosol] + Heterocyst_h [cytosol] + Heterocyst_pi [cytosol] + Heterocyst_spmd [cytosol] + Heterocyst_Av_2303 + Heterocyst_Av_2301 + Heterocyst_Av_5055 + Heterocyst_Av_2302

180. Heterocyst_GLYBabcpp
   Heterocyst_atp [cytosol] + Heterocyst_h2o [cytosol] + Heterocyst_glyb [periplasm] -> Heterocyst_adp [cytosol] + Heterocyst_h [cytosol] + Heterocyst_pi [cytosol] + Heterocyst_glyb [cytosol] + Heterocyst_Av_2961 + Heterocyst_Av_2960 + Heterocyst_Av_2959

181. Heterocyst_PPTabcpp
   Heterocyst_atp [cytosol] + Heterocyst_h2o [cytosol] + Heterocyst_ppt [periplasm] -> Heterocyst_adp [cytosol] + Heterocyst_h [cytosol] + Heterocyst_pi [cytosol] + Heterocyst_ppt [cytosol] + Heterocyst_Av_0178 + Heterocyst_Av_0179 + Heterocyst_Av_0177

182. Heterocyst_PPTDH
   Heterocyst_h2o + Heterocyst_nad + Heterocyst_ppt -> Heterocyst_pi + Heterocyst_nadh + Heterocyst_h2  (cytosol)

183. Heterocyst_HISabcpp
   Heterocyst_atp [cytosol] + Heterocyst_h2o [cytosol] + Heterocyst_his-L [periplasm] -> Heterocyst_adp [cytosol] + Heterocyst_h [cytosol] + Heterocyst_pi [cytosol] + Heterocyst_his-L [cytosol] + Heterocyst_Av_4793 + Heterocyst_Av_3705 + Heterocyst_Av_3008 + Heterocyst_Av_3704 + Heterocyst_Av_0988

184. Heterocyst_ALAabcpp
   Heterocyst_atp [cytosol] + Heterocyst_h2o [cytosol] + Heterocyst_ala-L [periplasm] -> Heterocyst_adp [cytosol] + Heterocyst_h [cytosol] + Heterocyst_pi [cytosol] + Heterocyst_ala-L [cytosol] + Heterocyst_Av_4793 + Heterocyst_Av_3705 + Heterocyst_Av_3008 + Heterocyst_Av_3704 + Heterocyst_Av_0988

185. Heterocyst_GLYabcpp
   Heterocyst_atp [cytosol] + Heterocyst_h2o [cytosol] + Heterocyst_gly [periplasm] -> Heterocyst_adp [cytosol] + Heterocyst_h [cytosol] + Heterocyst_pi [cytosol] + Heterocyst_gly [cytosol] + Heterocyst_Av_4793 + Heterocyst_Av_3705 + Heterocyst_Av_3008 + Heterocyst_Av_3704 + Heterocyst_Av_0988

186. Heterocyst_GLNabcpp
   Heterocyst_atp [cytosol] + Heterocyst_h2o [cytosol] + Heterocyst_gln-L [periplasm] -> Heterocyst_adp [cytosol] + Heterocyst_h [cytosol] + Heterocyst_pi [cytosol] + Heterocyst_gln-L [cytosol] + Heterocyst_Av_4793 + Heterocyst_Av_3705 + Heterocyst_Av_3008 + Heterocyst_Av_3704 + Heterocyst_Av_0988

187. Heterocyst_NADS2
   Heterocyst_atp [cytosol] + Heterocyst_h2o [cytosol] + Heterocyst_gln-L [cytosol] + Heterocyst_dnad [cytosol] -> Heterocyst_h [cytosol] + Heterocyst_nad [cytosol] + Heterocyst_ppi [cytosol] + Heterocyst_amp [cytosol] + Heterocyst_glu-L [cytosol] + Heterocyst_Av_0417

188. Heterocyst_PDX5PS
   Heterocyst_nad [cytosol] + Heterocyst_dxyl5p [cytosol] + Heterocyst_phthr [cytosol] -> Heterocyst_h [cytosol] + Heterocyst_pi [cytosol] + 2 Heterocyst_h2o [cytosol] + Heterocyst_nadh [cytosol] + Heterocyst_co2 [cytosol] + Heterocyst_pdx5p [cytosol] + Heterocyst_Av_1918 + Heterocyst_Av_2709

189. Heterocyst_LEUabcpp
   Heterocyst_atp [cytosol] + Heterocyst_h2o [cytosol] + Heterocyst_leu-L [periplasm] -> Heterocyst_adp [cytosol] + Heterocyst_h [cytosol] + Heterocyst_pi [cytosol] + Heterocyst_leu-L [cytosol] + Heterocyst_Av_4793 + Heterocyst_Av_3705 + Heterocyst_Av_3008 + Heterocyst_Av_3704 + Heterocyst_Av_0988

190. Heterocyst_PROabcpp
   Heterocyst_atp [cytosol] + Heterocyst_h2o [cytosol] + Heterocyst_pro-L [periplasm] -> Heterocyst_adp [cytosol] + Heterocyst_h [cytosol] + Heterocyst_pi [cytosol] + Heterocyst_pro-L [cytosol] + Heterocyst_Av_4793 + Heterocyst_Av_3705 + Heterocyst_Av_3008 + Heterocyst_Av_3704 + Heterocyst_Av_0988

191. Heterocyst_SERabcpp
   Heterocyst_atp [cytosol] + Heterocyst_h2o [cytosol] + Heterocyst_ser-L [periplasm] -> Heterocyst_adp [cytosol] + Heterocyst_h [cytosol] + Heterocyst_pi [cytosol] + Heterocyst_ser-L [cytosol] + Heterocyst_Av_4793 + Heterocyst_Av_3705 + Heterocyst_Av_3008 + Heterocyst_Av_3704 + Heterocyst_Av_0988

192. Heterocyst_GLUabcpp
   Heterocyst_atp [cytosol] + Heterocyst_h2o [cytosol] + Heterocyst_glu-L [periplasm] -> Heterocyst_adp [cytosol] + Heterocyst_h [cytosol] + Heterocyst_pi [cytosol] + Heterocyst_glu-L [cytosol] + Heterocyst_Av_0737 + Heterocyst_Av_0738 + Heterocyst_Av_0739 + Heterocyst_Av_0740

193. Heterocyst_ASPabcpp
   Heterocyst_atp [cytosol] + Heterocyst_h2o [cytosol] + Heterocyst_asp-L [periplasm] -> Heterocyst_adp [cytosol] + Heterocyst_h [cytosol] + Heterocyst_pi [cytosol] + Heterocyst_asp-L [cytosol] + Heterocyst_Av_0737 + Heterocyst_Av_0738 + Heterocyst_Av_0739 + Heterocyst_Av_0740

194. Heterocyst_CYPHYS
   2 Heterocyst_atp [cytosol] + Heterocyst_asp-L [cytosol] + Heterocyst_arg-L [cytosol] + Heterocyst_precyanphy [cytosol] -> 2 Heterocyst_adp [cytosol] + 2 Heterocyst_h [cytosol] + 2 Heterocyst_pi [cytosol] + Heterocyst_cyanphy [cytosol] + Heterocyst_Av_0335

195. Heterocyst_CYPHYS
   2 Heterocyst_atp [cytosol] + Heterocyst_asp-L [cytosol] + Heterocyst_arg-L [cytosol] + Heterocyst_precyanphy [cytosol] -> 2 Heterocyst_adp [cytosol] + 2 Heterocyst_h [cytosol] + 2 Heterocyst_pi [cytosol] + Heterocyst_cyanphy [cytosol] + Heterocyst_Av_1814

196. Heterocyst_ASNS1
   Heterocyst_atp + Heterocyst_h2o + Heterocyst_gln-L + Heterocyst_asp-L -> Heterocyst_h + Heterocyst_ppi + Heterocyst_amp + Heterocyst_glu-L + Heterocyst_asn-L  (cytosol)

197. Heterocyst_UREAabcpp
   Heterocyst_atp [cytosol] + Heterocyst_h2o [cytosol] + Heterocyst_urea [periplasm] -> Heterocyst_adp [cytosol] + Heterocyst_h [cytosol] + Heterocyst_pi [cytosol] + Heterocyst_urea [cytosol] + Heterocyst_Av_4361 + Heterocyst_Av_4362 + Heterocyst_Av_4363 + Heterocyst_Av_4364 + Heterocyst_Av_4365

198. Heterocyst_COBALT2abcpp_ava
   Heterocyst_atp [cytosol] + Heterocyst_h2o [cytosol] + Heterocyst_cobalt2 [periplasm] -> Heterocyst_adp [cytosol] + Heterocyst_h [cytosol] + Heterocyst_pi [cytosol] + Heterocyst_cobalt2 [cytosol] + Heterocyst_Av_1758 + Heterocyst_Av_1755

199. Heterocyst_DSCLCOCH_f
   Heterocyst_dscl + Heterocyst_cobalt2 -> 2 Heterocyst_h + Heterocyst_codscl2  (cytosol)

200. Heterocyst_COBALT2abcpp_ava
   Heterocyst_atp [cytosol] + Heterocyst_h2o [cytosol] + Heterocyst_cobalt2 [periplasm] -> Heterocyst_adp [cytosol] + Heterocyst_h [cytosol] + Heterocyst_pi [cytosol] + Heterocyst_cobalt2 [cytosol] + Heterocyst_Av_1759 + Heterocyst_Av_1754

201. Heterocyst_COBALT2abcpp_ava
   Heterocyst_atp [cytosol] + Heterocyst_h2o [cytosol] + Heterocyst_cobalt2 [periplasm] -> Heterocyst_adp [cytosol] + Heterocyst_h [cytosol] + Heterocyst_pi [cytosol] + Heterocyst_cobalt2 [cytosol] + Heterocyst_Av_1757 + Heterocyst_Av_1753

202. Heterocyst_NI2abcpp_ava
   Heterocyst_atp [cytosol] + Heterocyst_h2o [cytosol] + Heterocyst_ni2 [periplasm] -> Heterocyst_adp [cytosol] + Heterocyst_h [cytosol] + Heterocyst_pi [cytosol] + Heterocyst_ni2 [cytosol] + Heterocyst_Av_1758 + Heterocyst_Av_1755

203. Heterocyst_NI2abcpp_ava
   Heterocyst_atp [cytosol] + Heterocyst_h2o [cytosol] + Heterocyst_ni2 [periplasm] -> Heterocyst_adp [cytosol] + Heterocyst_h [cytosol] + Heterocyst_pi [cytosol] + Heterocyst_ni2 [cytosol] + Heterocyst_Av_1759 + Heterocyst_Av_1754

204. Heterocyst_NI2abcpp_ava
   Heterocyst_atp [cytosol] + Heterocyst_h2o [cytosol] + Heterocyst_ni2 [periplasm] -> Heterocyst_adp [cytosol] + Heterocyst_h [cytosol] + Heterocyst_pi [cytosol] + Heterocyst_ni2 [cytosol] + Heterocyst_Av_1757 + Heterocyst_Av_1753

205. Heterocyst_FRUt3_ava
   Heterocyst_atp [cytosol] + Heterocyst_h2o [cytosol] + Heterocyst_fru [periplasm] -> Heterocyst_adp [cytosol] + Heterocyst_h [cytosol] + Heterocyst_pi [cytosol] + Heterocyst_fru [cytosol] + Heterocyst_Av_2171 + Heterocyst_Av_2172 + Heterocyst_Av_2173

206. Heterocyst_Kabcpp
   Heterocyst_atp [cytosol] + Heterocyst_h2o [cytosol] + Heterocyst_k [periplasm] -> Heterocyst_adp [cytosol] + Heterocyst_h [cytosol] + Heterocyst_pi [cytosol] + Heterocyst_k [cytosol] + Heterocyst_Av_B0204 + Heterocyst_Av_1194

207. Heterocyst_Kabcpp
   Heterocyst_atp [cytosol] + Heterocyst_h2o [cytosol] + Heterocyst_k [periplasm] -> Heterocyst_adp [cytosol] + Heterocyst_h [cytosol] + Heterocyst_pi [cytosol] + Heterocyst_k [cytosol] + Heterocyst_Av_B0206 + Heterocyst_Av_1195

208. Heterocyst_BTNabcpp
   Heterocyst_atp [cytosol] + Heterocyst_h2o [cytosol] + Heterocyst_btn [periplasm] -> Heterocyst_adp [cytosol] + Heterocyst_h [cytosol] + Heterocyst_pi [cytosol] + Heterocyst_btn [cytosol] + Heterocyst_Av_2476 + Heterocyst_Av_2897 + Heterocyst_Av_2514 + Heterocyst_Av_4987

209. Heterocyst_SUCRabcpp_f
   Heterocyst_atp [cytosol] + Heterocyst_h2o [cytosol] + Heterocyst_sucr [periplasm] -> Heterocyst_adp [cytosol] + Heterocyst_h [cytosol] + Heterocyst_pi [cytosol] + Heterocyst_sucr [cytosol] + Heterocyst_Av_2050 + Heterocyst_Av_3042 + Heterocyst_Av_0461 + Heterocyst_Av_2532

210. Heterocyst_5DOAN
   Heterocyst_h2o + Heterocyst_dad-5 -> Heterocyst_ade + Heterocyst_5drib  (cytosol)

211. Heterocyst_GDL
   Heterocyst_h2o + Heterocyst_g15lac -> Heterocyst_h + Heterocyst_glcn  (cytosol)

212. Heterocyst_HISTP
   Heterocyst_h2o + Heterocyst_hisp -> Heterocyst_pi + Heterocyst_histd  (cytosol)

213. Heterocyst_PAPA160
   Heterocyst_h2o + Heterocyst_pa160 -> Heterocyst_pi + Heterocyst_12dgr160  (cytosol)

214. Heterocyst_PAPA161
   Heterocyst_h2o + Heterocyst_pa161 -> Heterocyst_pi + Heterocyst_12dgr161  (cytosol)

215. Heterocyst_PAPA180
   Heterocyst_h2o + Heterocyst_pa180 -> Heterocyst_pi + Heterocyst_12dgr180  (cytosol)